A KEGG organism pathway
Organism: Endozoicomonas sp. GU-1 (Prokaryotes > Bacteria > other Gammaproteobacteria > Endozoicomonas)
Projected from a reference pathway through KEGG orthologs, so not all of it need apply to this organism.
Only part of this genome's gene assignments is listed here.

Reaction sequence 1 (genes listed for only part of it):
1) Acetyl-CoA => Pyruvate. 2 Reduced ferredoxin + Acetyl-CoA + CO2 + 2 H+ <=> 2 Oxidized ferredoxin + Pyruvate + CoA (R01196, EC 1.2.7.1). Catalysed by pyruvate-ferredoxin/flavodoxin oxidoreductase: nifJ (O2T12_02495). Alternatively: Pyruvate + CoA + Oxidized flavodoxin <=> Acetyl-CoA + CO2 + Reduced flavodoxin (R10866, EC 1.2.8.1). Catalysed by pyruvate-ferredoxin/flavodoxin oxidoreductase: nifJ.
2) Pyruvate => Phosphoenolpyruvate. ATP + Pyruvate + H2O <=> AMP + Phosphoenolpyruvate + Orthophosphate (R00199, EC 2.7.9.2). Catalysed by pyruvate, water dikinase: ppsA (O2T12_13925).
3) Phosphoenolpyruvate => Oxaloacetate. Orthophosphate + Oxaloacetate <=> H2O + Phosphoenolpyruvate + CO2 (R00345, EC 4.1.1.31). Catalysed by phosphoenolpyruvate carboxylase: ppc (O2T12_20435).
4) Oxaloacetate => (S)-Malate. (S)-Malate + NAD+ <=> Oxaloacetate + NADH + H+ (R00342, EC 1.1.1.37). Catalysed by malate dehydrogenase: O2T12_05345.
5) (S)-Malate <=> Fumarate. (S)-Malate <=> Fumarate + H2O (R01082, EC 4.2.1.2). Catalysed by fumarate hydratase, class I: O2T12_16145.
6) Fumarate <=> Succinate. Quinone + Succinate <=> Hydroquinone + Fumarate (R02164, EC 1.3.5.1). Catalysed by succinate dehydrogenase flavoprotein subunit: sdhA (O2T12_16855); succinate dehydrogenase iron-sulfur subunit: O2T12_16850; succinate dehydrogenase cytochrome b subunit: sdhC (O2T12_16865); succinate dehydrogenase membrane anchor subunit: sdhD (O2T12_16860); succinate dehydrogenase flavoprotein subunit: frdA (O2T12_07780); succinate dehydrogenase iron-sulfur subunit: O2T12_07785; succinate dehydrogenase subunit C: O2T12_07790; succinate dehydrogenase subunit D: O2T12_07795.
7) Succinate => Succinyl-CoA. ATP + Succinate + CoA <=> ADP + Orthophosphate + Succinyl-CoA (R00405, EC 6.2.1.5). Catalysed by succinyl-CoA synthetase alpha subunit: sucD (O2T12_16825); succinyl-CoA synthetase beta subunit: sucC (O2T12_16830).
8) Succinyl-CoA => 2-Oxoglutarate. Reaction R01197.
9) 2-Oxoglutarate => Isocitrate. Isocitrate + NADP+ <=> 2-Oxoglutarate + CO2 + NADPH + H+ (R00267, EC 1.1.1.42). Catalysed by isocitrate dehydrogenase: icd (O2T12_13850).
10) Isocitrate => cis-Aconitate. Isocitrate <=> cis-Aconitate + H2O (R01900, EC 4.2.1.3). Catalysed by aconitate hydratase 2 / 2-methylisocitrate dehydratase: acnB (O2T12_14680).
11) cis-Aconitate => Citrate. Citrate <=> cis-Aconitate + H2O (R01325, EC 4.2.1.3). Catalysed by aconitate hydratase 2 / 2-methylisocitrate dehydratase: acnB.
12) Citrate => (3S)-Citryl-CoA. Reaction R01322.
13) (3S)-Citryl-CoA => Oxaloacetate + Acetyl-CoA. Reaction R00354.

Further reactions:
* Acetyl-CoA => Malonyl-CoA. ATP + Acetyl-CoA + HCO3- <=> ADP + Orthophosphate + Malonyl-CoA (R00742, EC 6.4.1.2). Catalysed by acetyl-CoA carboxylase, biotin carboxylase subunit: accC (O2T12_07695); acetyl-CoA carboxylase carboxyl transferase subunit alpha: accA (O2T12_12195); acetyl-CoA carboxylase biotin carboxyl carrier protein: accB (O2T12_07700).
* Acetoacetyl-CoA => Acetyl-CoA. 2 Acetyl-CoA <=> CoA + Acetoacetyl-CoA (R00238, EC 2.3.1.9). Catalysed by acetyl-CoA C-acetyltransferase: O2T12_11455.
* 10-Formyltetrahydrofolate => 5,10-Methenyltetrahydrofolate. 5,10-Methenyltetrahydrofolate + H2O <=> 10-Formyltetrahydrofolate + H+ (R01655, EC 3.5.4.9). Catalysed by methylenetetrahydrofolate dehydrogenase (NADP+) / methenyltetrahydrofolate cyclohydrolase: folD (O2T12_14625).
* 5,10-Methenyltetrahydrofolate => 5,10-Methylenetetrahydrofolate. 5,10-Methylenetetrahydrofolate + NADP+ <=> 5,10-Methenyltetrahydrofolate + NADPH (R01220, EC 1.5.1.5). Catalysed by methylenetetrahydrofolate dehydrogenase (NADP+) / methenyltetrahydrofolate cyclohydrolase: folD.
* 5,10-Methylenetetrahydrofolate => 5-Methyltetrahydrofolate. 5-Methyltetrahydrofolate + NAD+ <=> 5,10-Methylenetetrahydrofolate + NADH + H+ (R07168, EC 1.5.1.54). Catalysed by methylenetetrahydrofolate reductase (NADH): metF (O2T12_23390).
* Acetyl phosphate <=> Acetate. ATP + Acetate <=> ADP + Acetyl phosphate (R00315, EC 2.7.2.1). Catalysed by acetate kinase: O2T12_20780.
* Acetate => Acetyl-CoA. ATP + Acetate + CoA <=> AMP + Diphosphate + Acetyl-CoA (R00235, EC 6.2.1.1). Catalysed by acetyl-CoA synthetase: acs (O2T12_10990).

Name of this pathway: Carbon fixation pathways in prokaryotes - Endozoicomonas sp. GU-1
KEGG pathway eng00720
Class: Metabolism > Energy metabolism

Carbon fixation is an important pathway for autotrophs living in various environments. Plants and cyanobacteria fix CO2 as organic compounds using solar energy mainly by the reductive pentose phosphate cycle (also called Calvin cycle, Calvin-Benson cycle, or Calvin-Benson-Bassham cycle). There are, at least, five additional carbon fixation pathways known to exist in autotrophic bacteria and archaea, which differ in reducing compounds, energy source, and oxygen sensitivity of enzymes. (i) The reductive citric acid cycle (Arnon-Buchanan cycle) is found in microaerophiles and anaerobes, such as green sulfur bacteria. In one complete turn of this cycle, four molecules of CO2 are fixed by the enzymes that are sensitive to oxygen, resulting in the production of one molecule of oxaloacetate, which is itself an intermediate of the cycle. (ii) The reductive acetyl-CoA pathway (Wood-Ljungdahl pathway) is found in strictly anaerobic bacteria and archaea (Proteobacteria, Planctomycetes, Spirochaetes, and Euryarchaeota), some of which are methane-forming. A bifunctional enzyme, carbon monoxide dehydrogenase/acetyl-CoA synthase, catalyzes the reactions from CO2 to CO and from CO2 to a methyl group, and then to generate acetyl-CoA. (iii) The 3-hydroxypropionate bicycle is found in some green non-sulphur bacteria of the family Chloroflexaceae. In one complete turn of this bicycle, three molecules of bicarbonate are converted into one molecule of pyruvate. In addition, this bicycle provides the secondary benefit of useful intermediates for biosynthesis: acetyl-CoA, glyoxylate, and succinyl-CoA. (iv) The hydroxypropionate-hydroxybutyrate cycle is found in aerobic Crenarchaeota, Acidianus, Metallosphaera, and Sulfolobales. Some of the intermediates and the carboxylation reactions are the same as in the 3-hydroxypropionate bicycle. One complete turn of this cycle generates two molecules of acetyl-CoA, one of which is reutilized in the the cycle and the other is removed for cell material biosynthesis. (v) The dicarboxylate-hydroxybutyrate cycle was named after its intermediates: succinate (a kind of dicarboxylate) and hydroxybutyrate. This cycle has been found only in Ignicoccus hospitals, a strictly anaerobic hyperthermophilic archaea. Recent genome study suggests that this cycle may exist in Desulfurococcales (to which Ignicoccus belongs) and Thermoproteales (a taxon close to the origin of archaea). The first half of the cycle, from acetyl-CoA to succinate-CoA, corresponds to the reductive citric acid cycle and the latter half of the cycle, from succinate-CoA to two molecules of acetyl-CoA, corresponds to the hydroxypropionate-hydroxybutyrate cycle.
